# Degradation of aromatic compounds - Candidatus Pantoea soli
KEGG pathway pdis01220
Organism: Candidatus Pantoea soli (Prokaryotes > Bacteria > Enterobacteria > Pantoea)
Derived from the reference map by orthology, which does not show that the pathway is active here.
Class: Pathway map

Reactions
- 2-Hydroxymuconate <=> gamma-Oxalocrotonate (R03966, EC 5.3.2.6). Catalysed by 4-oxalocrotonate tautomerase: D8B20_19415.
- Acetaldehyde => Acetyl-CoA. Acetaldehyde + CoA + NAD+ <=> Acetyl-CoA + NADH + H+ (R00228, EC 1.2.1.10). Catalysed by acetaldehyde dehydrogenase / alcohol dehydrogenase: D8B20_09305.
- 2-Hydroxy-5-methyl-cis,cis-muconate <=> 2-Oxo-5-methyl-cis-muconate (R05389, EC 5.3.2.6). Catalysed by 4-oxalocrotonate tautomerase: D8B20_19415.
- 2-Hydroxycyclohexane-1-carbonyl-CoA => 2-Oxocyclohexane-1-carbonyl-CoA. 2-Hydroxycyclohexane-1-carbonyl-CoA + NAD+ <=> 2-Oxocyclohexane-1-carbonyl-CoA + NADH + H+ (R05582, EC 1.1.1.-). Catalysed by 2-hydroxycyclohexanecarboxyl-CoA dehydrogenase: D8B20_20555.
- Phenol => 4-Hydroxybenzoate. 4-Hydroxybenzoate <=> Phenol + CO2 (R01238, EC 4.1.1.61). Catalysed by flavin prenyltransferase: D8B20_11830.
- epsilon-Caprolactone => 6-Hydroxyhexanoic acid. epsilon-Caprolactone + H2O <=> 6-Hydroxyhexanoic acid (R03751, EC 3.1.1.17). Catalysed by gluconolactonase: D8B20_17710.
- 1-Hydroxymethylnaphthalene => 1-Naphthaldehyde. 1-Hydroxymethylnaphthalene + NAD+ <=> 1-Naphthaldehyde + NADH + H+ (R06917, EC 1.1.1.1). Catalysed by S-(hydroxymethyl)glutathione dehydrogenase / alcohol dehydrogenase: D8B20_11345; acetaldehyde dehydrogenase / alcohol dehydrogenase: D8B20_09305; alcohol dehydrogenase, propanol-preferring: adhP (D8B20_04515).
- (2-Naphthyl)methanol => 2-Naphthaldehyde. (2-Naphthyl)methanol + NAD+ <=> 2-Naphthaldehyde + NADH + H+ (R06927, EC 1.1.1.1). Catalysed by S-(hydroxymethyl)glutathione dehydrogenase / alcohol dehydrogenase: D8B20_11345; acetaldehyde dehydrogenase / alcohol dehydrogenase: D8B20_09305; alcohol dehydrogenase, propanol-preferring: adhP.
